One subsystem of 292.0 (lanl/friendlyNets), a genome-scale metabolic model of Burkholderia cepacia: 7 reactions and 6 genes.
The model file names no subsystems; reactions are grouped by the subsystem or pathway that their identifiers have in BiGG, VMH, KEGG or MetaCyc, so a group may be only a fragment of its pathway.

1. UDP-N-acetylmuramoyl-L-alanyl-D-glutamyl-L-lysine:alanyl-D-alanine, EC 6.3.2.10
   UDP-N-acetylmuramoyl-L-alanyl-gamma-D-glutamyl-L-lysine + ATP + Ala-Ala -> ADP + Phosphate + H+ + UDPMurAc(oyl-L-Ala-D-gamma-Glu-L-Lys-D-Ala-D-Ala)  (cytosol)
   Genes: WP_069253194.1

2. UDPMurAc(oyl-L-Ala-D-gamma-Glu-L-Lys-D-Ala-D-Ala):undecaprenyl-phosphate phospho-N-acetylmuramoyl-pentapeptide-transferase, EC 2.7.8.13
   Undecaprenylphosphate + UDPMurAc(oyl-L-Ala-D-gamma-Glu-L-Lys-D-Ala-D-Ala) <-> MurAc(oyl-L-Ala-D-gamma-Glu-L-Lys-D-Ala-D-Ala)-diphospho- undecaprenol + UMP  (cytosol)
   Genes: mraY

3. UDP-N-acetylmuramoyl-L-alanyl-gamma-D-glutamyl-meso-2,6-diaminopimeloyl-D-alanyl-D-alanine:undecaprenyl-phosphate phospho-N-acetylmuramoyl-pentapeptide-transferase, EC 2.7.8.13
   UDP-N-acetylmuramoyl-L-alanyl-D-glutamyl-6-carboxy-L-lysyl-D-alanyl- D-alanine + Undecaprenylphosphate <-> UMP + Undecaprenyl-diphospho-N-acetylmuramoyl-L-alanyl-D-glutamyl-meso-2-6-diaminopimeloyl-D-alanyl-D-alanine  (cytosol)
   Genes: mraY

4. UDP-N-acetyl-D-glucosamine:undecaprenyl-diphospho-N-acetylmuramoyl-L-alanyl-gamma-D-glutamyl-meso-2,6-diaminopimeloyl-D-alanyl-D-alanine 4-beta-N-acetylglucosaminlytransferase, EC 2.4.1.227
   UDP-N-acetylglucosamine + Undecaprenyl-diphospho-N-acetylmuramoyl-L-alanyl-D-glutamyl-meso-2-6-diaminopimeloyl-D-alanyl-D-alanine <-> UDP + Undecaprenyl-diphospho-N-acetylmuramoyl--N-acetylglucosamine-L-ala-D-glu-meso-2-6-diaminopimeloyl-D-ala-D-ala  (cytosol)
   Genes: murG

5. UDP-N-acetyl-D-glucosamine:N-acetyl-alpha-D-muramyl(oyl-L-Ala-gamma-D-Glu-L-Lys-D-Ala-D-Ala)-diphosphoundecaprenol 4-beta-N-acetylglucosaminlytransferase, EC 2.4.1.227
   UDP-N-acetylglucosamine + MurAc(oyl-L-Ala-D-gamma-Glu-L-Lys-D-Ala-D-Ala)-diphospho- undecaprenol <-> UDP + Undecaprenyl-diphospho-N-acetylmuramoyl-(N-acetylglucosamine)-L-alanyl-gamma-D-glutamyl-L-lysyl-D-alanyl-D-alanine  (cytosol)
   Genes: murG

6. Undecaprenyl-diphospho-N-acetylmuramoyl-(N-acetylglucosamine)-L-alanyl-gamma-D-glutamyl-L-lysyl-D-alanyl-D-alanine:ammonia ligase (ADP-forming), EC 6.3.5.-
   Undecaprenyl-diphospho-N-acetylmuramoyl-(N-acetylglucosamine)-L-alanyl-gamma-D-glutamyl-L-lysyl-D-alanyl-D-alanine + ATP + NH3 -> Undecaprenyl-diphospho-N-acetylmuramoyl-(N-acetylglucosamine)-L-alanyl-D-isoglutaminyl-L-lysyl-D-alanyl-D-alanine + ADP + Phosphate + H+  (cytosol)
   Genes: glnA

7. Undecaprenyl-diphosphate phosphohydrolase, EC 3.6.1.27
   H2O + Bactoprenyl diphosphate -> Phosphate + 2 H+ + Undecaprenylphosphate  (cytosol)
   Genes: BURCE16_RS04460 or BURCE16_RS06500

Subsystem: Peptidoglycan biosynthesis